Cardiolipin Biosynthesis CL(20:3(11Z,14Z,17Z)/16:0/20:2(11Z,14Z)/18:2(9Z,12Z)) (SMP0681678)

Organism: Rattus norvegicus
Category: Metabolite Pathway / Metabolic
Propagated by homology from SMP0233373

Description
Cardiolipin (CL) is an important component of the inner mitochondrial membrane where it constitutes about 20% of the total lipid composition. It is essential for the optimal function of numerous enzymes that are involved in mitochondrial energy metabolism (Wikipedia). Cardiolipin biosynthesis occurs mainly in the mitochondria, but there also exists an alternative synthesis route for CDP-diacylglycerol that takes place in the endoplasmic reticulum. This second route may supplement this pathway. All membrane-localized enzymes are coloured dark green in the image. First, dihydroxyacetone phosphate (or glycerone phosphate) from glycolysis is used by the cytosolic enzyme glycerol-3-phosphate dehydrogenase [NAD(+)] to synthesize sn-glycerol 3-phosphate. Second, the mitochondrial outer membrane enzyme glycerol-3-phosphate acyltransferase esterifies an acyl-group to the sn-1 position of sn-glycerol 3-phosphate to form 1-acyl-sn-glycerol 3-phosphate (lysophosphatidic acid or LPA). Third, the enzyme 1-acyl-sn-glycerol-3-phosphate acyltransferase converts LPA into phosphatidic acid (PA or 1,2-diacyl-sn-glycerol 3-phosphate) by esterifying an acyl-group to the sn-2 position of the glycerol backbone. PA is then transferred to the inner mitochondrial membrane to continue cardiolipin synthesis. Fourth, magnesium-dependent phosphatidate cytidylyltransferase catalyzes the conversion of PA into CDP-diacylglycerol. Fifth, CDP-diacylglycerol--glycerol-3-phosphate 3-phosphatidyltransferase synthesizes phosphatidylglycerophosphate (PGP). Sixth, phosphatidylglycerophosphatase and protein-tyrosine phosphatase dephosphorylates PGP to form phosphatidylglycerol (PG). Last, cardiolipin synthase catalyzes the synthesis of cardiolipin by transferring a phosphatidyl group from a second CDP-diacylglycerol to PG. It requires a divalent metal cation cofactor.

References
PMID 15057822, PMID 22673903, PMID 15489334, PMID 15632090